One subsystem of AGORA2 Citrobacter freundii 4 7 47CFAA, a genome-scale metabolic model of Citrobacter freundii 4 7 47CFAA, version 2.01: 18 reactions and 9 genes.

- L-alanyl-L-aspartate + Water <=> L-alanine + L-aspartate in the cytosol. Hydrolysis of L-alanyl-L-aspartate (EC 3.4.11.23), encoded by HMPREF9428_RS14995 or HMPREF9428_RS13340 or HMPREF9428_RS01015 or HMPREF9428_RS08650 or HMPREF9428_RS11910 or HMPREF9428_RS09055 or HMPREF9428_RS00350 or (HMPREF9428_RS16240 or HMPREF9428_RS09055 or HMPREF9428_RS00580).
- L-alanyl-L-glutamine + Water <=> L-alanine + L-glutamine in the cytosol. Hydrolysis of L-alanyl-L-glutamine (EC 3.4.11.23), encoded by HMPREF9428_RS14995 or HMPREF9428_RS13340 or HMPREF9428_RS01015 or HMPREF9428_RS08650 or HMPREF9428_RS11910 or HMPREF9428_RS09055 or HMPREF9428_RS00350 or (HMPREF9428_RS00580 or HMPREF9428_RS09055 or HMPREF9428_RS16240).
- L-alanyl-L-glutamate + Water <=> L-alanine + L-glutamate in the cytosol. Hydrolysis of L-alanyl-L-glutamate (EC 3.4.11.23), encoded by HMPREF9428_RS14995 or HMPREF9428_RS13340 or HMPREF9428_RS01015 or HMPREF9428_RS08650 or HMPREF9428_RS11910 or HMPREF9428_RS09055 or HMPREF9428_RS00350 or (HMPREF9428_RS16240 or HMPREF9428_RS09055 or HMPREF9428_RS00580).
- L-alanylglycine + Water <=> L-alanine + Glycine in the cytosol. Hydrolysis of L-alanylglycine (EC 3.4.11.23), encoded by HMPREF9428_RS14995 or HMPREF9428_RS13340 or HMPREF9428_RS01015 or HMPREF9428_RS08650 or HMPREF9428_RS11910 or HMPREF9428_RS09055 or HMPREF9428_RS00350 or (HMPREF9428_RS16240 or HMPREF9428_RS09055 or HMPREF9428_RS00580).
- L-alanyl-L-histidine + Water <=> L-alanine + L-histidine in the cytosol. Hydrolysis of L-alanyl-L-histidine (EC 3.4.11.23), encoded by HMPREF9428_RS14995 or HMPREF9428_RS13340 or HMPREF9428_RS01015 or HMPREF9428_RS08650 or HMPREF9428_RS11910 or HMPREF9428_RS09055 or HMPREF9428_RS00350 or (HMPREF9428_RS00580 or HMPREF9428_RS09055 or HMPREF9428_RS16240).
- L-alanyl-L-leucine + Water <=> L-alanine + L-leucine in the cytosol. Hydrolysis of L-alanyl-L-leucine (EC 3.4.11.23), encoded by HMPREF9428_RS14995 or HMPREF9428_RS13340 or HMPREF9428_RS01015 or HMPREF9428_RS08650 or HMPREF9428_RS11910 or HMPREF9428_RS09055 or HMPREF9428_RS00350 or (HMPREF9428_RS16240 or HMPREF9428_RS00580 or HMPREF9428_RS09055).
- L-alanyl-L-threonine + Water <=> L-alanine + L-threonine in the cytosol. Hydrolysis of L-alanyl-L-threonine (EC 3.4.11.23), encoded by HMPREF9428_RS14995 or HMPREF9428_RS13340 or HMPREF9428_RS01015 or HMPREF9428_RS08650 or HMPREF9428_RS11910 or HMPREF9428_RS09055 or HMPREF9428_RS00350 or (HMPREF9428_RS00580 or HMPREF9428_RS09055 or HMPREF9428_RS16240).
- Water + L-methionyl-L-alanine <=> L-alanine + L-methionine in the cytosol. Hydrolysis of L-methionyl-L-alanine (EC 3.4.11.23), encoded by HMPREF9428_RS14995 or HMPREF9428_RS13340 or HMPREF9428_RS01015 or HMPREF9428_RS08650 or HMPREF9428_RS11910 or HMPREF9428_RS09055 or HMPREF9428_RS00350 or (HMPREF9428_RS16240 or HMPREF9428_RS00580 or HMPREF9428_RS09055).
- Glycyl-L-methionine + Water <=> Glycine + L-methionine in the cytosol. Hydrolysis of Glycyl-L-methionine (EC 3.4.11.23), encoded by HMPREF9428_RS14995 or HMPREF9428_RS13340 or HMPREF9428_RS01015 or HMPREF9428_RS08650 or HMPREF9428_RS11910 or HMPREF9428_RS09055 or HMPREF9428_RS00350 or (HMPREF9428_RS16240 or HMPREF9428_RS09055 or HMPREF9428_RS00580).
- Glycyl-L-asparagine + Water <=> L-asparagine + Glycine in the cytosol. Hydrolysis of Glycyl-L-asparagine (EC 3.4.11.23), encoded by HMPREF9428_RS14995 or HMPREF9428_RS13340 or HMPREF9428_RS01015 or HMPREF9428_RS08650 or HMPREF9428_RS11910 or HMPREF9428_RS09055 or HMPREF9428_RS00350 or (HMPREF9428_RS00580 or HMPREF9428_RS09055 or HMPREF9428_RS16240).
- Glycyl-L-aspartate + Water <=> L-aspartate + Glycine in the cytosol. Hydrolysis of Glycyl-L-aspartate (EC 3.4.11.23), encoded by HMPREF9428_RS14995 or HMPREF9428_RS13340 or HMPREF9428_RS01015 or HMPREF9428_RS08650 or HMPREF9428_RS11910 or HMPREF9428_RS09055 or HMPREF9428_RS00350 or (HMPREF9428_RS16240 or HMPREF9428_RS00580 or HMPREF9428_RS09055).
- Glycyl-L-glutamine + Water <=> L-glutamine + Glycine in the cytosol. Hydrolysis of Glycyl-L-glutamine (EC 3.4.11.23), encoded by HMPREF9428_RS14995 or HMPREF9428_RS13340 or HMPREF9428_RS01015 or HMPREF9428_RS08650 or HMPREF9428_RS11910 or HMPREF9428_RS09055 or HMPREF9428_RS00350 or (HMPREF9428_RS09055 or HMPREF9428_RS00580 or HMPREF9428_RS16240).
- Glycyl-L-glutamate + Water <=> L-glutamate + Glycine in the cytosol. Hydrolysis of Glycyl-L-glutamate (EC 3.4.11.23), encoded by HMPREF9428_RS14995 or HMPREF9428_RS13340 or HMPREF9428_RS01015 or HMPREF9428_RS08650 or HMPREF9428_RS11910 or HMPREF9428_RS09055 or HMPREF9428_RS00350 or (HMPREF9428_RS16240 or HMPREF9428_RS00580 or HMPREF9428_RS09055).
- Glycylleucine + Water <=> Glycine + L-leucine in the cytosol. Hydrolysis of Glycylleucine (EC 3.4.11.2), encoded by HMPREF9428_RS14995 or HMPREF9428_RS13340 or HMPREF9428_RS01015 or HMPREF9428_RS08650 or HMPREF9428_RS11910 or HMPREF9428_RS09055 or HMPREF9428_RS00350 or (HMPREF9428_RS16240 or HMPREF9428_RS09055 or HMPREF9428_RS00580).
- Glycylphenylalanine + Water <=> Glycine + L-phenylalanine in the cytosol. Hydrolysis of Glycylphenylalanine (EC 3.4.11.2), encoded by HMPREF9428_RS14995 or HMPREF9428_RS13340 or HMPREF9428_RS01015 or HMPREF9428_RS08650 or HMPREF9428_RS11910 or HMPREF9428_RS09055 or HMPREF9428_RS00350 or (HMPREF9428_RS09055 or HMPREF9428_RS00580 or HMPREF9428_RS16240).
- Glycylproline + Water <=> Glycine + L-proline in the cytosol. Hydrolysis of Prolylglycine (EC 3.4.13.18), encoded by HMPREF9428_RS14995 or HMPREF9428_RS13340 or HMPREF9428_RS01015 or HMPREF9428_RS08650 or HMPREF9428_RS11910 or HMPREF9428_RS09055 or HMPREF9428_RS00350 or (HMPREF9428_RS00580 or HMPREF9428_RS09055 or HMPREF9428_RS16240).
- Glycyl-L-tyrosine + Water <=> Glycine + L-tyrosine in the cytosol. Hydrolysis of Glycyl-L-tyrosine (EC 3.4.11.23), encoded by HMPREF9428_RS14995 or HMPREF9428_RS13340 or HMPREF9428_RS01015 or HMPREF9428_RS08650 or HMPREF9428_RS11910 or HMPREF9428_RS09055 or HMPREF9428_RS00350 or (HMPREF9428_RS09055 or HMPREF9428_RS00580 or HMPREF9428_RS16240).
- Gly-Cys + Water => L-cysteine + Glycine in the cytosol. Gly-Cys aminopeptidase, encoded by HMPREF9428_RS14995 or HMPREF9428_RS13340 or HMPREF9428_RS01015 or HMPREF9428_RS08650 or HMPREF9428_RS11910 or HMPREF9428_RS09055 or HMPREF9428_RS00350 or (HMPREF9428_RS16240 or HMPREF9428_RS09055 or HMPREF9428_RS00580).

Genes: HMPREF9428_RS14995, HMPREF9428_RS13340, HMPREF9428_RS01015, HMPREF9428_RS08650, HMPREF9428_RS11910, HMPREF9428_RS09055, HMPREF9428_RS00350, HMPREF9428_RS16240, HMPREF9428_RS00580

Subsystem: Peptide metabolism